The Consensus Genome-Scale Metabolic Model of Yeast (hongzhonglu/digital_cell_course): Transport [c, ce]
Organism: Saccharomyces cerevisiae S288C
30 reactions and 5 genes.

1. (1->3)-beta-D-glucan transport (r_1543)
   (1->3)-beta-D-glucan [cell envelope] ⇌ (1->3)-beta-D-glucan [cytoplasm]

2. choline transport (r_1684)
   choline [cell envelope] ⇌ choline [cytoplasm]
   Genes: HNM1 or PNS1

3. ATP transport, cytoplasm-cell envelope (r_3601)
   ATP [cytoplasm] ⇌ ATP [cell envelope]

4. ADP transport, cytoplasm-cell envelope (r_3602)
   ADP [cytoplasm] ⇌ ADP [cell envelope]

5. H+ transport, cytoplasm-cell envelope (r_3603)
   H+ [cytoplasm] ⇌ H+ [cell envelope]

6. phosphate transport, cytoplasm-cell envelope (r_3605)
   phosphate [cytoplasm] ⇌ phosphate [cell envelope]
   Genes: PHO87 or PHO90 or PHO84

7. palmitate transport, cell envelope-cytoplasm (r_3608)
   palmitate [cell envelope] ⇌ palmitate [cytoplasm]

8. palmitoleate transport, cell envelope-cytoplasm (r_3609)
   palmitoleate [cell envelope] ⇌ palmitoleate [cytoplasm]

9. stearate transport, cell envelope-cytoplasm (r_3610)
   stearate [cell envelope] ⇌ stearate [cytoplasm]

10. oleate transport, cell envelope-cytoplasm (r_3611)
   oleate [cell envelope] ⇌ oleate [cytoplasm]

11. icosanoyl-CoA transport, cell envelope-cytoplasm (r_3612)
   icosanoyl-CoA [cell envelope] ⇌ icosanoyl-CoA [cytoplasm]

12. docosanoyl-CoA transport, cell envelope-cytoplasm (r_3613)
   docosanoyl-CoA [cell envelope] ⇌ docosanoyl-CoA [cytoplasm]

13. tetracosanoyl-CoA transport, cell envelope-cytoplasm (r_3614)
   tetracosanoyl-CoA [cell envelope] ⇌ tetracosanoyl-CoA [cytoplasm]

14. hexacosanoyl-CoA transport, cell envelope-cytoplasm (r_3615)
   hexacosanoyl-CoA [cell envelope] ⇌ hexacosanoyl-CoA [cytoplasm]

15. 1-phosphatidyl-1D-myo-inositol 4,5-bisphosphate (1-16:0, 2-16:1) transport, cell envelope-cytoplasm (r_3616)
   1-phosphatidyl-1D-myo-inositol 4,5-bisphosphate (1-16:0, 2-16:1) [cell envelope] ⇌ 1-phosphatidyl-1D-myo-inositol 4,5-bisphosphate (1-16:0, 2-16:1) [cytoplasm]

16. 1-phosphatidyl-1D-myo-inositol 4,5-bisphosphate (1-16:1, 2-16:1) transport, cell envelope-cytoplasm (r_3617)
   1-phosphatidyl-1D-myo-inositol 4,5-bisphosphate (1-16:1, 2-16:1) [cell envelope] ⇌ 1-phosphatidyl-1D-myo-inositol 4,5-bisphosphate (1-16:1, 2-16:1) [cytoplasm]

17. 1-phosphatidyl-1D-myo-inositol 4,5-bisphosphate (1-18:0, 2-16:1) transport, cell envelope-cytoplasm (r_3618)
   1-phosphatidyl-1D-myo-inositol 4,5-bisphosphate (1-18:0, 2-16:1) [cell envelope] ⇌ 1-phosphatidyl-1D-myo-inositol 4,5-bisphosphate (1-18:0, 2-16:1) [cytoplasm]

18. 1-phosphatidyl-1D-myo-inositol 4,5-bisphosphate (1-18:1, 2-16:1) transport, cell envelope-cytoplasm (r_3619)
   1-phosphatidyl-1D-myo-inositol 4,5-bisphosphate (1-18:1, 2-16:1) [cell envelope] ⇌ 1-phosphatidyl-1D-myo-inositol 4,5-bisphosphate (1-18:1, 2-16:1) [cytoplasm]

19. 1-phosphatidyl-1D-myo-inositol 4,5-bisphosphate (1-16:0, 2-18:1) transport, cell envelope-cytoplasm (r_3620)
   1-phosphatidyl-1D-myo-inositol 4,5-bisphosphate (1-16:0, 2-18:1) [cell envelope] ⇌ 1-phosphatidyl-1D-myo-inositol 4,5-bisphosphate (1-16:0, 2-18:1) [cytoplasm]

20. 1-phosphatidyl-1D-myo-inositol 4,5-bisphosphate (1-16:1, 2-18:1) transport, cell envelope-cytoplasm (r_3621)
   1-phosphatidyl-1D-myo-inositol 4,5-bisphosphate (1-16:1, 2-18:1) [cell envelope] ⇌ 1-phosphatidyl-1D-myo-inositol 4,5-bisphosphate (1-16:1, 2-18:1) [cytoplasm]

21. 1-phosphatidyl-1D-myo-inositol 4,5-bisphosphate (1-18:0, 2-18:1) transport, cell envelope-cytoplasm (r_3622)
   1-phosphatidyl-1D-myo-inositol 4,5-bisphosphate (1-18:0, 2-18:1) [cell envelope] ⇌ 1-phosphatidyl-1D-myo-inositol 4,5-bisphosphate (1-18:0, 2-18:1) [cytoplasm]

22. 1-phosphatidyl-1D-myo-inositol 4,5-bisphosphate (1-18:1, 2-18:1) transport, cell envelope-cytoplasm (r_3623)
   1-phosphatidyl-1D-myo-inositol 4,5-bisphosphate (1-18:1, 2-18:1) [cell envelope] ⇌ 1-phosphatidyl-1D-myo-inositol 4,5-bisphosphate (1-18:1, 2-18:1) [cytoplasm]

23. 1-phosphatidyl-1D-myo-inositol 4-phosphate (1-16:0, 2-16:1) transport, cell envelope-cytoplasm (r_3624)
   1-phosphatidyl-1D-myo-inositol 4-phosphate (1-16:0, 2-16:1) [cell envelope] ⇌ 1-phosphatidyl-1D-myo-inositol 4-phosphate (1-16:0, 2-16:1) [cytoplasm]

24. 1-phosphatidyl-1D-myo-inositol 4-phosphate (1-16:1, 2-16:1) transport, cell envelope-cytoplasm (r_3625)
   1-phosphatidyl-1D-myo-inositol 4-phosphate (1-16:1, 2-16:1) [cell envelope] ⇌ 1-phosphatidyl-1D-myo-inositol 4-phosphate (1-16:1, 2-16:1) [cytoplasm]

25. 1-phosphatidyl-1D-myo-inositol 4-phosphate (1-18:0, 2-16:1) transport, cell envelope-cytoplasm (r_3626)
   1-phosphatidyl-1D-myo-inositol 4-phosphate (1-18:0, 2-16:1) [cell envelope] ⇌ 1-phosphatidyl-1D-myo-inositol 4-phosphate (1-18:0, 2-16:1) [cytoplasm]

26. 1-phosphatidyl-1D-myo-inositol 4-phosphate (1-18:1, 2-16:1) transport, cell envelope-cytoplasm (r_3627)
   1-phosphatidyl-1D-myo-inositol 4-phosphate (1-18:1, 2-16:1) [cell envelope] ⇌ 1-phosphatidyl-1D-myo-inositol 4-phosphate (1-18:1, 2-16:1) [cytoplasm]

27. 1-phosphatidyl-1D-myo-inositol 4-phosphate (1-16:0, 2-18:1) transport, cell envelope-cytoplasm (r_3628)
   1-phosphatidyl-1D-myo-inositol 4-phosphate (1-16:0, 2-18:1) [cell envelope] ⇌ 1-phosphatidyl-1D-myo-inositol 4-phosphate (1-16:0, 2-18:1) [cytoplasm]

28. 1-phosphatidyl-1D-myo-inositol 4-phosphate (1-16:1, 2-18:1) transport, cell envelope-cytoplasm (r_3629)
   1-phosphatidyl-1D-myo-inositol 4-phosphate (1-16:1, 2-18:1) [cell envelope] ⇌ 1-phosphatidyl-1D-myo-inositol 4-phosphate (1-16:1, 2-18:1) [cytoplasm]

29. 1-phosphatidyl-1D-myo-inositol 4-phosphate (1-18:0, 2-18:1) transport, cell envelope-cytoplasm (r_3630)
   1-phosphatidyl-1D-myo-inositol 4-phosphate (1-18:0, 2-18:1) [cell envelope] ⇌ 1-phosphatidyl-1D-myo-inositol 4-phosphate (1-18:0, 2-18:1) [cytoplasm]

30. 1-phosphatidyl-1D-myo-inositol 4-phosphate (1-18:1, 2-18:1) transport, cell envelope-cytoplasm (r_3631)
   1-phosphatidyl-1D-myo-inositol 4-phosphate (1-18:1, 2-18:1) [cell envelope] ⇌ 1-phosphatidyl-1D-myo-inositol 4-phosphate (1-18:1, 2-18:1) [cytoplasm]

Genes: HNM1, PNS1, PHO87, PHO90, PHO84